Path2Models BMID000000141587: Lipoic acid metabolism
Organism: Corynebacterium diphtheriae (strain BH8)
4 reactions and 2 genes.
The model assigns no subsystems; reactions are grouped by the KEGG pathway of their KEGG reaction, so a group may be only a fragment of its pathway. Arrows are two-way because the pipeline did not curate directions.

1. protein N6-(octanoyl)lysine:sulfur sulfurtransferase, EC 2.8.1.8
   2 5'-deoxyadenosine + 2 L-methionine zwitterion + a [lipoyl-carrier protein] N6-lipoyl-L-lysine ⇌ 2 S-adenosyl-L-methionine + Protein N6-(octanoyl)lysine + 2 a sulfur acceptor  (intracellular)
   Genes: CDBH8_1627

2. octanoyl-[acp]:protein N6-octanoyltransferase, EC 2.3.1.181
   apoprotein + octanoyl-[acyl-carrier protein] ⇌ Protein N6-(octanoyl)lysine + holo-[acyl-carrier protein]  (intracellular)
   Genes: CDBH8_1626

3. lipoyl-[acp]:protein N6-lipoyltransferase, EC 2.3.1.181
   holo-[acyl-carrier protein] + a [lipoyl-carrier protein] N6-lipoyl-L-lysine ⇌ Lipoyl-[acp] + apoprotein  (intracellular)
   Genes: CDBH8_1626

4. octanoyl-[acp]:sulfur sulfurtransferase, EC 2.8.1.8
   2 5'-deoxyadenosine + 2 L-methionine zwitterion + Lipoyl-[acp] ⇌ 2 S-adenosyl-L-methionine + 2 a sulfur acceptor + octanoyl-[acyl-carrier protein]  (intracellular)
   Genes: CDBH8_1627

Genes: CDBH8_1627, CDBH8_1626